Homo sapiens (matthiaskoenig/cy3sbml): Transport, Endoplasmic Reticular
Organism: Homo sapiens
15 reactions and 1 gene.
The model file names no subsystems; reactions are grouped by the subsystem or pathway that their identifiers have in BiGG, VMH, KEGG or MetaCyc, so a group may be only a fragment of its pathway.

1. Thromboxane A2 intracellular transport
   Thromboxane A2 [cytosol] ⇌ Thromboxane A2 [endoplasmic reticulum]

2. Phosphate transport, endoplasmic reticulum
   Phosphate [endoplasmic reticulum] ⇌ Phosphate [cytosol]
   Genes: SLC37A4

3. R O2-transport-endoplasmic - reticulum
   O2 [cytosol] ⇌ O2 [endoplasmic reticulum]

4. NADP transporter, endoplasmic reticulum
   NADP+ [endoplasmic reticulum] → NADP+ [cytosol]

5. NADPH transporter, endoplasmic reticulum
   NADPH [cytosol] → NADPH [endoplasmic reticulum]

6. Glutathione transport via diffusion
   Reduced glutathione [cytosol] ⇌ Reduced glutathione [endoplasmic reticulum]

7. Intracellular transport
   L-Glutamate [cytosol] ⇌ L-Glutamate [endoplasmic reticulum]

8. Glucose transport, endoplasmic reticulum
   D-Glucose [cytosol] ⇌ D-Glucose [endoplasmic reticulum]

9. Glucuronate endoplasmic reticular transport
   D-Glucuronate [cytosol] → D-Glucuronate [endoplasmic reticulum]

10. R glucose 6 phosphate endoplasmic reticular transport via - diffusion
   D-Glucose 6-phosphate [cytosol] ⇌ D-Glucose 6-phosphate [endoplasmic reticulum]
   Genes: SLC37A4

11. Intracellular transport
   arachidonic acid [cytosol] ⇌ arachidonic acid [endoplasmic reticulum]

12. Leukotriene intracellular transport
   Leukotriene D4 [cytosol] ⇌ Leukotriene D4 [endoplasmic reticulum]

13. Leukotriene intracellular transport
   Leukotriene A4 [cytosol] ⇌ Leukotriene A4 [endoplasmic reticulum]

14. H transporter, endoplasmic reticulum
   H+ [cytosol] ⇌ H+ [endoplasmic reticulum]

15. L-gulonate endoplasmic reticular export
   L-Gulonate [endoplasmic reticulum] → L-Gulonate [cytosol]